Path2Models BMID000000141022: Glycolysis / Gluconeogenesis
Organism: Oenococcus oeni (strain ATCC BAA-331 / PSU-1)
41 reactions and 50 genes.
The model assigns no subsystems; reactions are grouped by the KEGG pathway of their KEGG reaction, so a group may be only a fragment of its pathway. Arrows are two-way because the pipeline did not curate directions.

1. ATP:3-phospho-D-glycerate 1-phosphotransferase (MNXR4189_i), EC 2.7.2.3
   3-phosphonato-D-glyceroyl phosphate(4-) + ADP <-> 3-phospho-D-glycerate + ATP  (intracellular)
   Genes: OEOE_0638 or MetaCyc_GHNL_638_MONOMER

2. 2-Phospho-D-glycerate 2,3-phosphomutase (MNXR4195_i), EC 5.4.2.1, 5.4.2.4
   3-phospho-D-glycerate <-> 2-phospho-D-glycerate  (intracellular)
   Genes: OEOE_0088 or OEOE_0122 or OEOE_0310 or OEOE_1120 or OEOE_1293 or OEOE_1441 or OEOE_1754 or MetaCyc_GHNL_88_MONOMER or MetaCyc_GHNL_1120_MONOMER or MetaCyc_GHNL_1293_MONOMER or MetaCyc_GHNL_1441_MONOMER or MetaCyc_GHNL_1754_MONOMER or MetaCyc_GHNL_122_MONOMER or MetaCyc_GHNL_310_MONOMER

3. 2-phospho-D-glycerate hydro-lyase (phosphoenolpyruvate-forming) (MNXR1898_i), EC 4.2.1.11
   H2O + phosphoenolpyruvate <-> 2-phospho-D-glycerate  (intracellular)
   Genes: OEOE_1650 or MetaCyc_GHNL_1650_MONOMER

4. Protein-N(pai)-phosphohistidine:sugar N(pai)-phosphotransferase (MNXR15929_i), EC 2.7.1.69
   2 H(+) + arbutin 6-phosphate + Protein histidine <-> hydroquinone O-beta-D-glucopyranoside + Protein N(pi)-phospho-L-histidine  (intracellular)
   Genes: OEOE_0296

5. Protein-N(pai)-phosphohistidine:sugar N(pai)-phosphotransferase (MNXR15133_i), EC 2.7.1.69
   2 H(+) + alpha-D-glucose 6-phosphate(2-) + Protein histidine <-> D-glucopyranose + Protein N(pi)-phospho-L-histidine  (intracellular)
   Genes: OEOE_0296

6. Protein-N(pai)-phosphohistidine:sugar N(pai)-phosphotransferase (MNXR59641_i), EC 2.7.1.69
   2 H(+) + salicin-6-phosphate + Protein histidine <-> salicin + Protein N(pi)-phospho-L-histidine  (intracellular)
   Genes: OEOE_0296

7. Arbutin 6-phosphate glucohydrolase (MNXR15930_i), EC 3.2.1.86
   H2O + arbutin 6-phosphate <-> hydroquinone + beta-D-glucose 6-phosphate(2-)  (intracellular)
   Genes: OEOE_0340 or OEOE_0341 or MetaCyc_GHNL_340_MONOMER or MetaCyc_GHNL_341_MONOMER or MetaCyc_GHNL_1210_MONOMER or MetaCyc_GHNL_224_MONOMER

8. D-glucose-6-phosphate aldose-ketose-isomerase (MNXR31472_i), EC 5.3.1.9
   beta-D-fructofuranose 6-phosphate(2-) <-> beta-D-glucose 6-phosphate(2-)  (intracellular)
   Genes: OEOE_0636 or MetaCyc_GHNL_636_MONOMER

9. ATP:beta-D-glucose 6-phosphotransferase (MNXR5673_i), EC 2.7.1.1, 2.7.1.2
   H(+) + beta-D-glucose 6-phosphate(2-) + ADP <-> beta-D-glucose + ATP  (intracellular)
   Genes: OEOE_0920 or MetaCyc_GHNL_920_MONOMER

10. D-glucose 1-epimerase (MNXR6549_i), EC 5.1.3.3
   beta-D-glucose <-> alpha-D-glucose  (intracellular)
   Genes: OEOE_0301

11. ATP:alpha-D-glucose 6-phosphotransferase (MNXR14890_i), EC 2.7.1.1, 2.7.1.2
   H(+) + alpha-D-glucose 6-phosphate(2-) + ADP <-> ATP + alpha-D-glucose  (intracellular)
   Genes: OEOE_0920

12. alpha-D-Glucose 6-phosphate phosphohydrolase (MNXR14892_i), EC 3.1.3.9
   H2O + alpha-D-glucose 6-phosphate(2-) <-> phosphate + alpha-D-glucose  (intracellular)
   Genes: OEOE_0920

13. Polyphosphate:D-glucose 6-phosphotransferase (MNXR14977_i), EC 2.7.1.63
   an oligophosphate + alpha-D-glucose <-> an oligophosphate + alpha-D-glucose 6-phosphate(2-)  (intracellular)
   Genes: OEOE_0920

14. Polyphosphate:D-glucose 6-phosphotransferase (MNXR14975_i), EC 2.7.1.63
   beta-D-glucose + an oligophosphate <-> an oligophosphate + beta-D-glucose 6-phosphate(2-)  (intracellular)
   Genes: OEOE_0920

15. alpha-D-Glucose 6-phosphate ketol-isomerase (MNXR6501_i), EC 5.1.3.15, 5.3.1.9
   alpha-D-glucose 6-phosphate(2-) <-> beta-D-glucose 6-phosphate(2-)  (intracellular)
   Genes: OEOE_0636

16. Salicin 6-phosphate glucohydrolase (MNXR54928_i), EC 3.2.1.86
   H2O + salicin-6-phosphate <-> salicyl alcohol + beta-D-glucose 6-phosphate(2-)  (intracellular)
   Genes: OEOE_0340 or OEOE_0341 or MetaCyc_GHNL_340_MONOMER or MetaCyc_GHNL_341_MONOMER or MetaCyc_GHNL_1210_MONOMER or MetaCyc_GHNL_224_MONOMER

17. ADP:D-glucose 6-phosphotransferase (MNXR18585_i), EC 2.7.1.147
   H(+) + AMP + beta-D-glucose 6-phosphate(2-) <-> beta-D-glucose + ADP  (intracellular)
   Genes: OEOE_0920

18. alpha-D-Glucose 6-phosphate ketol-isomerase (MNXR35757_i), EC 5.3.1.9
   beta-D-fructofuranose 6-phosphate(2-) <-> alpha-D-glucose 6-phosphate(2-)  (intracellular)
   Genes: OEOE_0636 or MetaCyc_GHNL_636_MONOMER

19. ADP:D-glucose 6-phosphotransferase (MNXR18584_i), EC 2.7.1.147
   H(+) + AMP + alpha-D-glucose 6-phosphate(2-) <-> ADP + alpha-D-glucose  (intracellular)
   Genes: OEOE_0920

20. alpha-D-Glucose 1-phosphate 1,6-phosphomutase (MNXR34277_i), EC 5.4.2.10, 5.4.2.2, 5.4.2.5, 5.4.2.6, 5.4.2.8
   alpha-D-glucose 6-phosphate(2-) <-> alpha-D-glucose 1-phosphate(2-)  (intracellular)
   Genes: MetaCyc_GHNL_367_MONOMER

21. D-glyceraldehyde-3-phosphate:NADP+ oxidoreductase (phosphorylating) (MNXR2550_i), EC 1.2.1.13, 1.2.1.59
   H(+) + 3-phosphonato-D-glyceroyl phosphate(4-) + NADPH <-> NADP(+) + D-glyceraldehyde 3-phosphate + phosphate  (intracellular)
   Genes: OEOE_0404

22. D-glyceraldehyde-3-phosphate:NAD+ oxidoreductase (phosphorylating) (MNXR2549_i), EC 1.2.1.12, 1.2.1.13, 1.2.1.59
   H(+) + NADH(2-) + 3-phosphonato-D-glyceroyl phosphate(4-) <-> D-glyceraldehyde 3-phosphate + NAD(+) + phosphate  (intracellular)
   Genes: OEOE_0404 or MetaCyc_GHNL_404_MONOMER

23. D-glyceraldehyde-3-phosphate aldose-ketose-isomerase (MNXR5115_i), EC 5.3.1.1
   glycerone phosphate <-> D-glyceraldehyde 3-phosphate  (intracellular)
   Genes: OEOE_1652 or MetaCyc_GHNL_1652_MONOMER

24. D-fructose-1,6-bisphosphate D-glyceraldehyde-3-phosphate-lyase (glycerone-phosphate-forming) (MNXR2184_i), EC 4.1.2.13
   D-fructofuranose 1,6-bisphosphate(4-) <-> D-glyceraldehyde 3-phosphate + glycerone phosphate  (intracellular)

25. ethanol:NAD+ oxidoreductase (MNXR648_i), EC 1.1.1.1, 1.1.1.6, 1.1.1.71, 1.1.1.78
   H(+) + NADH(2-) + acetaldehyde <-> ethanol + NAD(+)  (intracellular)
   Genes: OEOE_0527 or OEOE_1248 or OEOE_1330

26. Ethanol:NADP+ oxidoreductase (MNXR649_i), EC 1.1.1.1, 1.1.1.184, 1.1.1.191, 1.1.1.2, 1.1.1.21, 1.1.1.215, 1.1.1.263, 1.1.1.265, 1.1.1.283, 1.1.1.71, 1.1.1.72, 1.1.1.79, 1.1.1.91
   H(+) + NADPH + acetaldehyde <-> ethanol + NADP(+)  (intracellular)
   Genes: OEOE_0527 or OEOE_1248 or OEOE_1330

27. ethanol:cytochrome c oxidoreductase (MNXR59803_i), EC 1.1.2.8
   2 H(+) + 2 ferrocytochrome c + acetaldehyde <-> 2 ferricytochrome c + ethanol  (intracellular)
   Genes: OEOE_0527 or OEOE_1248 or OEOE_1330

28. ethanol:cytochrome c oxidoreductase (MNXR61040_i), EC 1.1.2.7
   2 H(+) + 2 a reduced cytochrome cL + acetaldehyde <-> ethanol + 2 Cytochrome cL  (intracellular)
   Genes: OEOE_0527 or OEOE_1248 or OEOE_1330

29. enzyme N6-(dihydrolipoyl)lysine:NAD+ oxidoreductase (MNXR60456_i), EC 1.8.1.4
   H(+) + NADH(2-) + Enzyme N6-(lipoyl)lysine <-> dihydrolipoylprotein + NAD(+)  (intracellular)
   Genes: OEOE_0331 or OEOE_0328 or OEOE_0329 or OEOE_0330

30. acetyl-CoA:enzyme N6-(dihydrolipoyl)lysine S-acetyltransferase (MNXR15075_i), EC 2.3.1.12
   dihydrolipoylprotein + acetyl-CoA(4-) <-> CoA + [Dihydrolipoyllysine-residue acetyltransferase] S-acetyldihydrolipoyllysine  (intracellular)
   Genes: OEOE_0330 or OEOE_0328 or OEOE_0329 or OEOE_0331

31. R03270 (MNXR59470_i), EC 1.2.4.1
   H(+) + [Dihydrolipoyllysine-residue acetyltransferase] S-acetyldihydrolipoyllysine + Thiamine diphosphate <-> 2-Hydroxyethyl-ThPP + Enzyme N6-(lipoyl)lysine  (intracellular)
   Genes: OEOE_0328 or OEOE_0329 or OEOE_0330 or OEOE_0331

32. pyruvate:thiamin diphosphate acetaldehydetransferase (decarboxylating) (MNXR59103_i), EC 1.2.4.1, 2.2.1.6, 4.1.1.1
   H(+) + H(+) + pyruvate + Thiamine diphosphate <-> CO(2) + 2-Hydroxyethyl-ThPP  (intracellular)
   Genes: OEOE_0328 or OEOE_0329 or OEOE_1703 or OEOE_1763 or OEOE_0330 or OEOE_0331

33. pyruvate:ferredoxin 2-oxidoreductase (CoA-acetylating) (MNXR56605_i), EC 1.2.7.-, 1.2.7.1
   H(+) + CO(2) + reduced ferredoxin + acetyl-CoA(4-) <-> CoA + oxidized ferredoxin + pyruvate  (intracellular)
   Genes: OEOE_0328 or OEOE_0329 or OEOE_0330 or OEOE_0331

34. ATP:pyruvate 2-O-phosphotransferase (MNXR4545_i), EC 2.7.1.40
   pyruvate + ATP <-> H(+) + ADP + phosphoenolpyruvate  (intracellular)
   Genes: OEOE_1002 or MetaCyc_GHNL_1002_MONOMER

35. ATP:oxaloacetate carboxy-lyase (transphosphorylating;phosphoenolpyruvate-forming) (MNXR4383_i), EC 4.1.1.49
   CO(2) + ADP + phosphoenolpyruvate <-> ATP + oxaloacetate  (intracellular)
   Genes: OEOE_1798

36. GTP:oxaloacetate carboxy-lyase (adding GTP;phosphoenolpyruvate-forming) (MNXR55831_i), EC 4.1.1.32
   H(+) + oxaloacetate + GTP <-> CO(2) + GDP(2-) + phosphoenolpyruvate  (intracellular)
   Genes: OEOE_1798

37. ITP:oxaloacetate carboxy-lyase (adding ITP; phosphoenolpyruvate-forming) (MNXR57656_i), EC 4.1.1.32, 4.1.1.49
   H(+) + CO(2) + phosphoenolpyruvate + IDP <-> ITP(3-) + oxaloacetate  (intracellular)
   Genes: OEOE_1798

38. (S)-Lactate:NAD+ oxidoreductase (MNXR3215_i), EC 1.1.1.27
   H(+) + NADH(2-) + pyruvate <-> (S)-lactate + NAD(+)  (intracellular)
   Genes: MetaCyc_GHNL_1709_MONOMER

39. Acetaldehyde:NAD+ oxidoreductase (MNXR657_i), EC 1.17.1.4, 1.2.1.18, 1.2.1.19, 1.2.1.21, 1.2.1.22, 1.2.1.24, 1.2.1.28, 1.2.1.3, 1.2.1.31, 1.2.1.32, 1.2.1.36, 1.2.1.39, 1.2.1.41, 1.2.1.46, 1.2.1.47, 1.2.1.48, 1.2.1.5, 1.2.1.69, 1.2.1.8, 1.5.1.12
   H2O + acetaldehyde + NAD(+) <-> 2 H(+) + NADH(2-) + acetate  (intracellular)
   Genes: MetaCyc_GHNL_1299_MONOMER

40. D-Fructose-1,6-bisphosphate 1-phosphohydrolase (MNXR39683_i), EC 3.1.3.11
   H2O + D-fructofuranose 1,6-bisphosphate(4-) <-> beta-D-fructofuranose 6-phosphate(2-) + phosphate  (intracellular)
   Genes: MetaCyc_GHNL_646_MONOMER

41. ATP:D-fructose-6-phosphate 1-phosphotransferase (MNXR39694_i), EC 2.7.1.11
   H(+) + D-fructofuranose 1,6-bisphosphate(4-) + ADP <-> ATP + beta-D-fructofuranose 6-phosphate(2-)  (intracellular)

Genes: OEOE_0527, OEOE_1248, OEOE_1330, OEOE_0328, OEOE_0329, OEOE_1703, OEOE_1763, OEOE_0330, OEOE_0331, OEOE_1002, MetaCyc_GHNL_1002_MONOMER, OEOE_1650, MetaCyc_GHNL_1650_MONOMER, OEOE_0088, OEOE_0122, OEOE_0310, OEOE_1120, OEOE_1293, OEOE_1441, OEOE_1754, MetaCyc_GHNL_88_MONOMER, MetaCyc_GHNL_1120_MONOMER, MetaCyc_GHNL_1293_MONOMER, MetaCyc_GHNL_1441_MONOMER, MetaCyc_GHNL_1754_MONOMER, MetaCyc_GHNL_122_MONOMER, MetaCyc_GHNL_310_MONOMER, OEOE_0404, MetaCyc_GHNL_404_MONOMER, OEOE_1652, MetaCyc_GHNL_1652_MONOMER, OEOE_0296, OEOE_0636, MetaCyc_GHNL_636_MONOMER, OEOE_0920, MetaCyc_GHNL_920_MONOMER, OEOE_0301, OEOE_0638, MetaCyc_GHNL_638_MONOMER, OEOE_0340, OEOE_0341, MetaCyc_GHNL_340_MONOMER, MetaCyc_GHNL_341_MONOMER, MetaCyc_GHNL_1210_MONOMER, MetaCyc_GHNL_224_MONOMER, OEOE_1798, MetaCyc_GHNL_646_MONOMER, MetaCyc_GHNL_1299_MONOMER, MetaCyc_GHNL_367_MONOMER, MetaCyc_GHNL_1709_MONOMER